One subsystem of Path2Models BMID000000140615, a genome-scale metabolic model of Nitrosospira multiformis (strain ATCC 25196 / NCIMB 11849): 7 reactions and 5 genes.
The model assigns no subsystems; reactions are grouped by the KEGG pathway of their KEGG reaction, so a group may be only a fragment of its pathway. Arrows are two-way because the pipeline did not curate directions.

1. D-glycero-beta-D-manno-heptose 1,7-bisphosphate 7-phosphohydrolase, EC 3.1.3.82
   D-glycero-beta-D-manno-heptose 1,7-bisphosphate + H2O <=> D-glycero-beta-D-manno-heptose 1-phosphate + phosphate  (intracellular)
   Genes: Nmul_A0549

2. ATP:D-glycero-beta-D-manno-heptose 1-phosphate adenylyltransferase, EC 2.7.7.70
   H(+) + D-glycero-beta-D-manno-heptose 1-phosphate + ATP <=> diphosphate(3-) + ADP-D-glycero-D-manno-heptose(2-)  (intracellular)
   Genes: Nmul_A1792

3. CTP:3-deoxy-D-manno-octulosonate cytidylyltransferase, EC 2.7.7.38
   H(+) + diphosphate(3-) + CMP-3-deoxy-D-manno-octulosonate <=> CTP(3-) + 3-deoxy-D-manno-octulosonate  (intracellular)
   Genes: Nmul_A0430

4. 3-Deoxy-D-manno-octulosonate-8-phosphate 8-phosphohydrolase, EC 3.1.3.45
   phosphate + 3-deoxy-D-manno-octulosonate <=> 8-phosphonato-3-deoxy-D-manno-oct-2-ulosonate(3-) + H2O  (intracellular)
   Genes: Nmul_A0088

5. ATP:D-glycero-beta-D-manno-heptose 7-phosphate 1-phosphotransferase, EC 2.7.1.167
   H(+) + D-glycero-beta-D-manno-heptose 1,7-bisphosphate + ADP <=> D-glycero-beta-D-manno-heptose 7-phosphate + ATP  (intracellular)
   Genes: Nmul_A1792

6. (R)-3-Hydroxytetradecanoly-[acyl-carrier-protein]:UDP-N-acetyl-glucosamine 3-O-(3-hydroxytetradecanoyl)transferase, EC 2.3.1.129
   UDP-3-O-[(3R)-3-hydroxytetradecanoyl]-N-acetyl-alpha-D-glucosamine + holo-[acyl-carrier protein] <=> (3R)-3-Hydroxytetradecanoyl-[acyl-carrier protein] + UDP-N-acetyl-alpha-D-glucosamine(2-)  (intracellular)
   Genes: Nmul_A2199

7. D-glycero-alpha-D-manno-heptose 1,7-bisphosphate 7-phosphohydrolase, EC 3.1.3.83
   H2O + D-glycero-alpha-D-manno-heptose 1,7-bisphosphate <=> D-glycero-alpha-D-manno-heptose 1-phosphate + phosphate  (intracellular)
   Genes: Nmul_A0549

Genes: Nmul_A0430, Nmul_A0088, Nmul_A0549, Nmul_A1792, Nmul_A2199

Subsystem: Lipopolysaccharide biosynthesis